Pathway: Fatty acid metabolism - Stutzerimonas balearica
KEGG pathway pbm01212
Organism: Stutzerimonas balearica (Prokaryotes > Bacteria > other Gammaproteobacteria > Stutzerimonas)
Projected from a reference pathway through KEGG orthologs, so not all of it need apply to this organism.
Class: Pathway map

Fatty acid biosynthesis, elongation (module M00083, complete in this genome):
1) Acetyl-[acyl-carrier protein] + Malonyl-[acyl-carrier protein] => Acetoacetyl-[acp]. Acetyl-[acyl-carrier protein] + Malonyl-[acyl-carrier protein] <=> Acetoacetyl-[acp] + CO2 + Acyl-carrier protein (R04355, EC 2.3.1.179, 2.3.1.41). Catalysed by 3-oxoacyl-[acyl-carrier-protein] synthase I: CL52_08370; 3-oxoacyl-[acyl-carrier-protein] synthase II: CL52_07320.
2) Acetoacetyl-[acp] => (3R)-3-Hydroxybutanoyl-[acyl-carrier protein]. (3R)-3-Hydroxybutanoyl-[acyl-carrier protein] + NADP+ <=> Acetoacetyl-[acp] + NADPH + H+ (R04533, EC 1.1.1.100). Catalysed by 3-oxoacyl-[acyl-carrier protein] reductase: CL52_00660, fabG (CL52_05305), fabG (CL52_07310).
3) (3R)-3-Hydroxybutanoyl-[acyl-carrier protein] => But-2-enoyl-[acyl-carrier protein]. (3R)-3-Hydroxybutanoyl-[acyl-carrier protein] <=> But-2-enoyl-[acyl-carrier protein] + H2O (R04428, EC 4.2.1.59). Catalysed by 3-hydroxyacyl-[acyl-carrier protein] dehydratase / trans-2-decenoyl-[acyl-carrier protein] isomerase: CL52_08375; 3-hydroxyacyl-[acyl-carrier-protein] dehydratase: CL52_12950.
4) But-2-enoyl-[acyl-carrier protein] => Butyryl-[acp]. Butyryl-[acp] + NAD+ <=> But-2-enoyl-[acyl-carrier protein] + NADH + H+ (R04429, EC 1.3.1.9). Catalysed by enoyl-[acyl-carrier protein] reductase I: CL52_08895. Alternatively: Butyryl-[acp] + NADP+ <=> But-2-enoyl-[acyl-carrier protein] + NADPH + H+ (R04430, EC 1.3.1.10). Catalysed by enoyl-[acyl-carrier protein] reductase I: CL52_08895.
5) Butyryl-[acp] + Malonyl-[acyl-carrier protein] => 3-Oxohexanoyl-[acp]. Butyryl-[acp] + Malonyl-[acyl-carrier protein] <=> 3-Oxohexanoyl-[acp] + CO2 + Acyl-carrier protein (R04952, EC 2.3.1.179, 2.3.1.41). Catalysed by 3-oxoacyl-[acyl-carrier-protein] synthase I: CL52_08370; 3-oxoacyl-[acyl-carrier-protein] synthase II: CL52_07320.
6) 3-Oxohexanoyl-[acp] => (3R)-3-Hydroxyhexanoyl-[acyl-carrier protein]. (3R)-3-Hydroxyhexanoyl-[acyl-carrier protein] + NADP+ <=> 3-Oxohexanoyl-[acp] + NADPH + H+ (R04953, EC 1.1.1.100). Catalysed by 3-oxoacyl-[acyl-carrier protein] reductase: CL52_00660, fabG.
7) (3R)-3-Hydroxyhexanoyl-[acyl-carrier protein] => trans-Hex-2-enoyl-[acp]. (3R)-3-Hydroxyhexanoyl-[acyl-carrier protein] <=> trans-Hex-2-enoyl-[acp] + H2O (R04954, EC 4.2.1.59). Catalysed by 3-hydroxyacyl-[acyl-carrier protein] dehydratase / trans-2-decenoyl-[acyl-carrier protein] isomerase: CL52_08375; 3-hydroxyacyl-[acyl-carrier-protein] dehydratase: CL52_12950.
8) trans-Hex-2-enoyl-[acp] => Hexanoyl-[acp]. Hexanoyl-[acp] + NAD+ <=> trans-Hex-2-enoyl-[acp] + NADH + H+ (R04955, EC 1.3.1.9). Catalysed by enoyl-[acyl-carrier protein] reductase I: CL52_08895. Alternatively: Hexanoyl-[acp] + NADP+ <=> trans-Hex-2-enoyl-[acp] + NADPH + H+ (R04956, EC 1.3.1.10). Catalysed by enoyl-[acyl-carrier protein] reductase I: CL52_08895.
9) Hexanoyl-[acp] + Malonyl-[acyl-carrier protein] => 3-Oxooctanoyl-[acp]. Hexanoyl-[acp] + Malonyl-[acyl-carrier protein] <=> 3-Oxooctanoyl-[acp] + CO2 + Acyl-carrier protein (R04957, EC 2.3.1.179, 2.3.1.41). Catalysed by 3-oxoacyl-[acyl-carrier-protein] synthase I: CL52_08370; 3-oxoacyl-[acyl-carrier-protein] synthase II: CL52_07320.
10) 3-Oxooctanoyl-[acp] => (3R)-3-Hydroxyoctanoyl-[acyl-carrier protein]. (3R)-3-Hydroxyoctanoyl-[acyl-carrier protein] + NADP+ <=> 3-Oxooctanoyl-[acp] + NADPH + H+ (R04536, EC 1.1.1.100). Catalysed by 3-oxoacyl-[acyl-carrier protein] reductase: CL52_00660, fabG.
11) (3R)-3-Hydroxyoctanoyl-[acyl-carrier protein] => trans-Oct-2-enoyl-[acp]. (3R)-3-Hydroxyoctanoyl-[acyl-carrier protein] <=> trans-Oct-2-enoyl-[acp] + H2O (R04537, EC 4.2.1.59). Catalysed by 3-hydroxyacyl-[acyl-carrier protein] dehydratase / trans-2-decenoyl-[acyl-carrier protein] isomerase: CL52_08375; 3-hydroxyacyl-[acyl-carrier-protein] dehydratase: CL52_12950.
12) trans-Oct-2-enoyl-[acp] => Octanoyl-[acp]. Octanoyl-[acp] + NAD+ <=> trans-Oct-2-enoyl-[acp] + NADH + H+ (R04958, EC 1.3.1.9). Catalysed by enoyl-[acyl-carrier protein] reductase I: CL52_08895. Alternatively: Octanoyl-[acp] + NADP+ <=> trans-Oct-2-enoyl-[acp] + NADPH + H+ (R04959, EC 1.3.1.10). Catalysed by enoyl-[acyl-carrier protein] reductase I: CL52_08895.
13) Octanoyl-[acp] + Malonyl-[acyl-carrier protein] => 3-Oxodecanoyl-[acp]. Octanoyl-[acp] + Malonyl-[acyl-carrier protein] <=> 3-Oxodecanoyl-[acp] + CO2 + Acyl-carrier protein (R04960, EC 2.3.1.179, 2.3.1.41). Catalysed by 3-oxoacyl-[acyl-carrier-protein] synthase I: CL52_08370; 3-oxoacyl-[acyl-carrier-protein] synthase II: CL52_07320.
14) 3-Oxodecanoyl-[acp] => (3R)-3-Hydroxydecanoyl-[acyl-carrier protein]. (3R)-3-Hydroxydecanoyl-[acyl-carrier protein] + NADP+ <=> 3-Oxodecanoyl-[acp] + NADPH (R04534, EC 1.1.1.100). Catalysed by 3-oxoacyl-[acyl-carrier protein] reductase: CL52_00660, fabG.
15) (3R)-3-Hydroxydecanoyl-[acyl-carrier protein] => trans-Dec-2-enoyl-[acp]. (3R)-3-Hydroxydecanoyl-[acyl-carrier protein] <=> trans-Dec-2-enoyl-[acp] + H2O (R04535, EC 4.2.1.59). Catalysed by 3-hydroxyacyl-[acyl-carrier protein] dehydratase / trans-2-decenoyl-[acyl-carrier protein] isomerase: CL52_08375; 3-hydroxyacyl-[acyl-carrier-protein] dehydratase: CL52_12950.
16) trans-Dec-2-enoyl-[acp] => Decanoyl-[acp]. Decanoyl-[acp] + NAD+ <=> trans-Dec-2-enoyl-[acp] + NADH + H+ (R04961, EC 1.3.1.9). Catalysed by enoyl-[acyl-carrier protein] reductase I: CL52_08895. Alternatively: Decanoyl-[acp] + NADP+ <=> trans-Dec-2-enoyl-[acp] + NADPH + H+ (R04962, EC 1.3.1.10). Catalysed by enoyl-[acyl-carrier protein] reductase I: CL52_08895.
17) Decanoyl-[acp] + Malonyl-[acyl-carrier protein] => 3-Oxododecanoyl-[acp]. Decanoyl-[acp] + Malonyl-[acyl-carrier protein] <=> 3-Oxododecanoyl-[acp] + CO2 + Acyl-carrier protein (R04963, EC 2.3.1.179, 2.3.1.41). Catalysed by 3-oxoacyl-[acyl-carrier-protein] synthase I: CL52_08370; 3-oxoacyl-[acyl-carrier-protein] synthase II: CL52_07320.
18) 3-Oxododecanoyl-[acp] => (3R)-3-Hydroxydodecanoyl-[acyl-carrier protein]. (3R)-3-Hydroxydodecanoyl-[acyl-carrier protein] + NADP+ <=> 3-Oxododecanoyl-[acp] + NADPH + H+ (R04964, EC 1.1.1.100). Catalysed by 3-oxoacyl-[acyl-carrier protein] reductase: CL52_00660, fabG.
19) (3R)-3-Hydroxydodecanoyl-[acyl-carrier protein] => trans-Dodec-2-enoyl-[acp]. (3R)-3-Hydroxydodecanoyl-[acyl-carrier protein] <=> trans-Dodec-2-enoyl-[acp] + H2O (R04965, EC 4.2.1.59). Catalysed by 3-hydroxyacyl-[acyl-carrier protein] dehydratase / trans-2-decenoyl-[acyl-carrier protein] isomerase: CL52_08375; 3-hydroxyacyl-[acyl-carrier-protein] dehydratase: CL52_12950.
20) trans-Dodec-2-enoyl-[acp] => Dodecanoyl-[acyl-carrier protein]. Dodecanoyl-[acyl-carrier protein] + NAD+ <=> trans-Dodec-2-enoyl-[acp] + NADH + H+ (R04724, EC 1.3.1.9). Catalysed by enoyl-[acyl-carrier protein] reductase I: CL52_08895. Alternatively: Dodecanoyl-[acyl-carrier protein] + NADP+ <=> trans-Dodec-2-enoyl-[acp] + NADPH + H+ (R04725, EC 1.3.1.10). Catalysed by enoyl-[acyl-carrier protein] reductase I: CL52_08895.
21) Dodecanoyl-[acyl-carrier protein] + Malonyl-[acyl-carrier protein] => 3-Oxotetradecanoyl-[acp]. Dodecanoyl-[acyl-carrier protein] + Malonyl-[acyl-carrier protein] <=> 3-Oxotetradecanoyl-[acp] + CO2 + Acyl-carrier protein (R04726, EC 2.3.1.179, 2.3.1.41). Catalysed by 3-oxoacyl-[acyl-carrier-protein] synthase I: CL52_08370; 3-oxoacyl-[acyl-carrier-protein] synthase II: CL52_07320.
22) 3-Oxotetradecanoyl-[acp] => (3R)-3-Hydroxytetradecanoyl-[acyl-carrier protein]. (3R)-3-Hydroxytetradecanoyl-[acyl-carrier protein] + NADP+ <=> 3-Oxotetradecanoyl-[acp] + NADPH + H+ (R04566, EC 1.1.1.100). Catalysed by 3-oxoacyl-[acyl-carrier protein] reductase: CL52_00660, fabG.
23) (3R)-3-Hydroxytetradecanoyl-[acyl-carrier protein] => trans-Tetradec-2-enoyl-[acp]. (3R)-3-Hydroxytetradecanoyl-[acyl-carrier protein] <=> trans-Tetradec-2-enoyl-[acp] + H2O (R04568, EC 4.2.1.59). Catalysed by 3-hydroxyacyl-[acyl-carrier protein] dehydratase / trans-2-decenoyl-[acyl-carrier protein] isomerase: CL52_08375; 3-hydroxyacyl-[acyl-carrier-protein] dehydratase: CL52_12950.
24) trans-Tetradec-2-enoyl-[acp] => Tetradecanoyl-[acp]. Tetradecanoyl-[acp] + NAD+ <=> trans-Tetradec-2-enoyl-[acp] + NADH + H+ (R04966, EC 1.3.1.9). Catalysed by enoyl-[acyl-carrier protein] reductase I: CL52_08895. Alternatively: Tetradecanoyl-[acp] + NADP+ <=> trans-Tetradec-2-enoyl-[acp] + NADPH + H+ (R04967, EC 1.3.1.10). Catalysed by enoyl-[acyl-carrier protein] reductase I: CL52_08895.
25) Tetradecanoyl-[acp] + Malonyl-[acyl-carrier protein] => 3-Oxohexadecanoyl-[acp]. Tetradecanoyl-[acp] + Malonyl-[acyl-carrier protein] <=> 3-Oxohexadecanoyl-[acp] + CO2 + Acyl-carrier protein (R04968, EC 2.3.1.179, 2.3.1.41). Catalysed by 3-oxoacyl-[acyl-carrier-protein] synthase I: CL52_08370; 3-oxoacyl-[acyl-carrier-protein] synthase II: CL52_07320.
26) 3-Oxohexadecanoyl-[acp] => (3R)-3-Hydroxypalmitoyl-[acyl-carrier protein]. (3R)-3-Hydroxypalmitoyl-[acyl-carrier protein] + NADP+ <=> 3-Oxohexadecanoyl-[acp] + NADPH + H+ (R04543, EC 1.1.1.100). Catalysed by 3-oxoacyl-[acyl-carrier protein] reductase: CL52_00660, fabG.
27) (3R)-3-Hydroxypalmitoyl-[acyl-carrier protein] => trans-Hexadec-2-enoyl-[acp]. (3R)-3-Hydroxypalmitoyl-[acyl-carrier protein] <=> trans-Hexadec-2-enoyl-[acp] + H2O (R04544, EC 4.2.1.59). Catalysed by 3-hydroxyacyl-[acyl-carrier protein] dehydratase / trans-2-decenoyl-[acyl-carrier protein] isomerase: CL52_08375; 3-hydroxyacyl-[acyl-carrier-protein] dehydratase: CL52_12950.
28) trans-Hexadec-2-enoyl-[acp] => Hexadecanoyl-[acp]. Hexadecanoyl-[acp] + NAD+ <=> trans-Hexadec-2-enoyl-[acp] + NADH + H+ (R04969, EC 1.3.1.9). Catalysed by enoyl-[acyl-carrier protein] reductase I: CL52_08895. Alternatively: Hexadecanoyl-[acp] + NADP+ <=> trans-Hexadec-2-enoyl-[acp] + NADPH + H+ (R04970, EC 1.3.1.10). Catalysed by enoyl-[acyl-carrier protein] reductase I: CL52_08895.

beta-Oxidation (module M00087, complete in this genome):
1) Palmitoyl-CoA => trans-Hexadec-2-enoyl-CoA. Palmitoyl-CoA + FAD <=> trans-Hexadec-2-enoyl-CoA + FADH2 (R01279, EC 1.3.8.7, 1.3.99.-). Catalysed by acyl-CoA dehydrogenase: CL52_09405, CL52_10790, CL52_16985; acyl-CoA dehydrogenase: fadE (CL52_10675).
2) trans-Hexadec-2-enoyl-CoA <=> (S)-3-Hydroxyhexadecanoyl-CoA. (S)-3-Hydroxyhexadecanoyl-CoA <=> trans-Hexadec-2-enoyl-CoA + H2O (R04738, EC 4.2.1.17). Catalysed by enoyl-CoA hydratase: CL52_10055; 3-hydroxyacyl-CoA dehydrogenase / enoyl-CoA hydratase / 3-hydroxybutyryl-CoA epimerase / enoyl-CoA isomerase: fadB (CL52_08760), fadB (CL52_12030).
3) (S)-3-Hydroxyhexadecanoyl-CoA <=> 3-Oxopalmitoyl-CoA. (S)-3-Hydroxyhexadecanoyl-CoA + NAD+ <=> 3-Oxopalmitoyl-CoA + NADH + H+ (R04737, EC 1.1.1.35). Catalysed by 3-hydroxyacyl-CoA dehydrogenase / enoyl-CoA hydratase / 3-hydroxybutyryl-CoA epimerase / enoyl-CoA isomerase: fadB; 3-hydroxyacyl-CoA dehydrogenase: CL52_00835.
4) 3-Oxopalmitoyl-CoA <=> Tetradecanoyl-CoA + Acetyl-CoA. Tetradecanoyl-CoA + Acetyl-CoA <=> CoA + 3-Oxopalmitoyl-CoA (R03991, EC 2.3.1.16). Catalysed by acetyl-CoA acyltransferase: CL52_10865, fadA (CL52_12025).
5) Tetradecanoyl-CoA => trans-Tetradec-2-enoyl-CoA. Tetradecanoyl-CoA + FAD <=> trans-Tetradec-2-enoyl-CoA + FADH2 (R03990, EC 1.3.8.7, 1.3.99.-). Catalysed by acyl-CoA dehydrogenase: CL52_09405, CL52_10790, CL52_16985; acyl-CoA dehydrogenase: fadE.
6) trans-Tetradec-2-enoyl-CoA <=> (S)-3-Hydroxytetradecanoyl-CoA. (S)-3-Hydroxytetradecanoyl-CoA <=> trans-Tetradec-2-enoyl-CoA + H2O (R04740, EC 4.2.1.17). Catalysed by enoyl-CoA hydratase: CL52_10055; 3-hydroxyacyl-CoA dehydrogenase / enoyl-CoA hydratase / 3-hydroxybutyryl-CoA epimerase / enoyl-CoA isomerase: fadB.
7) (S)-3-Hydroxytetradecanoyl-CoA <=> 3-Oxotetradecanoyl-CoA. (S)-3-Hydroxytetradecanoyl-CoA + NAD+ <=> 3-Oxotetradecanoyl-CoA + NADH (R04739, EC 1.1.1.35). Catalysed by 3-hydroxyacyl-CoA dehydrogenase / enoyl-CoA hydratase / 3-hydroxybutyryl-CoA epimerase / enoyl-CoA isomerase: fadB; 3-hydroxyacyl-CoA dehydrogenase: CL52_00835.
8) 3-Oxotetradecanoyl-CoA <=> Lauroyl-CoA + Acetyl-CoA. Lauroyl-CoA + Acetyl-CoA <=> CoA + 3-Oxotetradecanoyl-CoA (R03858, EC 2.3.1.16). Catalysed by acetyl-CoA acyltransferase: CL52_10865, fadA.
9) Lauroyl-CoA => 2-trans-Dodecenoyl-CoA. Lauroyl-CoA + FAD <=> 2-trans-Dodecenoyl-CoA + FADH2 (R03857, EC 1.3.8.7, 1.3.99.-). Catalysed by acyl-CoA dehydrogenase: CL52_09405, CL52_10790, CL52_16985; acyl-CoA dehydrogenase: fadE.
10) 2-trans-Dodecenoyl-CoA <=> (S)-3-Hydroxydodecanoyl-CoA. (S)-3-Hydroxydodecanoyl-CoA <=> 2-trans-Dodecenoyl-CoA + H2O (R04170, EC 4.2.1.17). Catalysed by enoyl-CoA hydratase: CL52_10055; 3-hydroxyacyl-CoA dehydrogenase / enoyl-CoA hydratase / 3-hydroxybutyryl-CoA epimerase / enoyl-CoA isomerase: fadB.
11) (S)-3-Hydroxydodecanoyl-CoA <=> 3-Oxododecanoyl-CoA. (S)-3-Hydroxydodecanoyl-CoA + NAD+ <=> 3-Oxododecanoyl-CoA + NADH + H+ (R04741, EC 1.1.1.35). Catalysed by 3-hydroxyacyl-CoA dehydrogenase / enoyl-CoA hydratase / 3-hydroxybutyryl-CoA epimerase / enoyl-CoA isomerase: fadB; 3-hydroxyacyl-CoA dehydrogenase: CL52_00835.
12) 3-Oxododecanoyl-CoA <=> Decanoyl-CoA + Acetyl-CoA. Decanoyl-CoA + Acetyl-CoA <=> CoA + 3-Oxododecanoyl-CoA (R04742, EC 2.3.1.16). Catalysed by acetyl-CoA acyltransferase: CL52_10865, fadA.
13) Decanoyl-CoA => trans-Dec-2-enoyl-CoA. Decanoyl-CoA + FAD <=> trans-Dec-2-enoyl-CoA + FADH2 (R04754, EC 1.3.8.7, 1.3.99.-). Catalysed by acyl-CoA dehydrogenase: CL52_09405, CL52_10790, CL52_16985; acyl-CoA dehydrogenase: fadE.
14) trans-Dec-2-enoyl-CoA <=> (S)-Hydroxydecanoyl-CoA. (S)-Hydroxydecanoyl-CoA <=> trans-Dec-2-enoyl-CoA + H2O (R04744, EC 4.2.1.17). Catalysed by enoyl-CoA hydratase: CL52_10055; 3-hydroxyacyl-CoA dehydrogenase / enoyl-CoA hydratase / 3-hydroxybutyryl-CoA epimerase / enoyl-CoA isomerase: fadB.
15) (S)-Hydroxydecanoyl-CoA <=> 3-Oxodecanoyl-CoA. (S)-Hydroxydecanoyl-CoA + NAD+ <=> 3-Oxodecanoyl-CoA + NADH + H+ (R04743, EC 1.1.1.35). Catalysed by 3-hydroxyacyl-CoA dehydrogenase: CL52_00835.
16) 3-Oxodecanoyl-CoA <=> Octanoyl-CoA + Acetyl-CoA. Octanoyl-CoA + Acetyl-CoA <=> CoA + 3-Oxodecanoyl-CoA (R03778, EC 2.3.1.16). Catalysed by acetyl-CoA acyltransferase: CL52_10865, fadA.
17) Octanoyl-CoA => trans-Oct-2-enoyl-CoA. Octanoyl-CoA + FAD <=> trans-Oct-2-enoyl-CoA + FADH2 (R03777, EC 1.3.8.7, 1.3.99.-). Catalysed by acyl-CoA dehydrogenase: CL52_09405, CL52_10790, CL52_16985; acyl-CoA dehydrogenase: fadE.
18) trans-Oct-2-enoyl-CoA <=> (S)-3-Hydroxyoctanoyl-CoA. (S)-3-Hydroxyoctanoyl-CoA <=> trans-Oct-2-enoyl-CoA + H2O (R04746, EC 4.2.1.17). Catalysed by enoyl-CoA hydratase: CL52_10055; 3-hydroxyacyl-CoA dehydrogenase / enoyl-CoA hydratase / 3-hydroxybutyryl-CoA epimerase / enoyl-CoA isomerase: fadB.
19) (S)-3-Hydroxyoctanoyl-CoA <=> 3-Oxooctanoyl-CoA. (S)-3-Hydroxyoctanoyl-CoA + NAD+ <=> 3-Oxooctanoyl-CoA + NADH + H+ (R04745, EC 1.1.1.35). Catalysed by 3-hydroxyacyl-CoA dehydrogenase / enoyl-CoA hydratase / 3-hydroxybutyryl-CoA epimerase / enoyl-CoA isomerase: fadB; 3-hydroxyacyl-CoA dehydrogenase: CL52_00835.
20) 3-Oxooctanoyl-CoA <=> Hexanoyl-CoA + Acetyl-CoA. Hexanoyl-CoA + Acetyl-CoA <=> CoA + 3-Oxooctanoyl-CoA (R04747, EC 2.3.1.16). Catalysed by acetyl-CoA acyltransferase: CL52_10865, fadA.
21) Hexanoyl-CoA => trans-Hex-2-enoyl-CoA. Hexanoyl-CoA + FAD <=> trans-Hex-2-enoyl-CoA + FADH2 (R04751, EC 1.3.8.1, 1.3.8.7, 1.3.99.-). Catalysed by butyryl-CoA dehydrogenase: CL52_10095; acyl-CoA dehydrogenase: CL52_09405, CL52_10790, CL52_16985; acyl-CoA dehydrogenase: fadE.
22) trans-Hex-2-enoyl-CoA <=> (S)-Hydroxyhexanoyl-CoA. (S)-Hydroxyhexanoyl-CoA <=> trans-Hex-2-enoyl-CoA + H2O (R04749, EC 4.2.1.17). Catalysed by enoyl-CoA hydratase: CL52_10055; 3-hydroxyacyl-CoA dehydrogenase / enoyl-CoA hydratase / 3-hydroxybutyryl-CoA epimerase / enoyl-CoA isomerase: fadB.
23) (S)-Hydroxyhexanoyl-CoA <=> 3-Oxohexanoyl-CoA. (S)-Hydroxyhexanoyl-CoA + NAD+ <=> 3-Oxohexanoyl-CoA + NADH + H+ (R04748, EC 1.1.1.35). Catalysed by 3-hydroxyacyl-CoA dehydrogenase / enoyl-CoA hydratase / 3-hydroxybutyryl-CoA epimerase / enoyl-CoA isomerase: fadB; 3-hydroxyacyl-CoA dehydrogenase: CL52_00835.
24) 3-Oxohexanoyl-CoA <=> Butanoyl-CoA + Acetyl-CoA. Acetyl-CoA + Butanoyl-CoA <=> CoA + 3-Oxohexanoyl-CoA (R01177, EC 2.3.1.16, 2.3.1.9). Catalysed by acetyl-CoA C-acetyltransferase: CL52_04915, CL52_08755, CL52_10100; acetyl-CoA acyltransferase: CL52_10865, fadA.
25) Butanoyl-CoA <=> Crotonoyl-CoA. Butanoyl-CoA + FAD <=> FADH2 + Crotonoyl-CoA (R01175, EC 1.3.8.1, 1.3.8.7, 1.3.99.-). Catalysed by butyryl-CoA dehydrogenase: CL52_10095; acyl-CoA dehydrogenase: CL52_09405, CL52_10790, CL52_16985; acyl-CoA dehydrogenase: fadE.
26) Crotonoyl-CoA <=> (S)-3-Hydroxybutanoyl-CoA. (S)-3-Hydroxybutanoyl-CoA <=> Crotonoyl-CoA + H2O (R03026, EC 4.2.1.17). Catalysed by enoyl-CoA hydratase: CL52_10055; 3-hydroxyacyl-CoA dehydrogenase / enoyl-CoA hydratase / 3-hydroxybutyryl-CoA epimerase / enoyl-CoA isomerase: fadB.
27) (S)-3-Hydroxybutanoyl-CoA <=> Acetoacetyl-CoA. (S)-3-Hydroxybutanoyl-CoA + NAD+ <=> Acetoacetyl-CoA + NADH + H+ (R01975, EC 1.1.1.35). Catalysed by 3-hydroxyacyl-CoA dehydrogenase / enoyl-CoA hydratase / 3-hydroxybutyryl-CoA epimerase / enoyl-CoA isomerase: fadB; 3-hydroxyacyl-CoA dehydrogenase: CL52_00835.
28) Acetoacetyl-CoA <=> Acetyl-CoA. 2 Acetyl-CoA <=> CoA + Acetoacetyl-CoA (R00238, EC 2.3.1.16, 2.3.1.9). Catalysed by acetyl-CoA C-acetyltransferase: CL52_04915, CL52_08755, CL52_10100; acetyl-CoA acyltransferase: CL52_10865, fadA.

Fatty acid biosynthesis, initiation (module M00082, partly present):
1) Acetyl-CoA => Malonyl-CoA. ATP + Acetyl-CoA + HCO3- <=> ADP + Orthophosphate + Malonyl-CoA (R00742, EC 6.4.1.2). Catalysed by acetyl-CoA carboxylase, biotin carboxylase subunit: CL52_04685; acetyl-CoA carboxylase carboxyl transferase subunit alpha: CL52_12920; acetyl-CoA carboxylase carboxyl transferase subunit beta: CL52_11670; acetyl-CoA carboxylase biotin carboxyl carrier protein: CL52_04690.
2) Malonyl-CoA => Malonyl-[acyl-carrier protein]. Malonyl-CoA + Acyl-carrier protein <=> CoA + Malonyl-[acyl-carrier protein] (R01626, EC 2.3.1.39). Catalysed by [acyl-carrier-protein] S-malonyltransferase: CL52_07305.
3) From the substrate of step 1: Acetyl-CoA => Acetyl-[acyl-carrier protein]. Reaction R01624. No gene is listed for this step.
4) Acetyl-[acyl-carrier protein] + Malonyl-[acyl-carrier protein] => Acetoacetyl-[acp]. Reaction R04355 (CL52_08370, CL52_07320), as in step 1 of module M00083.

Further reactions:
Hexadecanoic acid => Palmitoyl-CoA. ATP + Hexadecanoic acid + CoA <=> AMP + Palmitoyl-CoA + Diphosphate (R01280, EC 6.2.1.3). Catalysed by long-chain-fatty-acid---CoA ligase: CL52_03770, CL52_14405, CL52_14410.
Hexadecanoyl-[acp] => 3-Oxostearoyl-[acp]. Hexadecanoyl-[acp] + Malonyl-[acyl-carrier protein] <=> 3-Oxostearoyl-[acp] + Acyl-carrier protein + CO2 (R07762, EC 2.3.1.179, 2.3.1.41). Catalysed by 3-oxoacyl-[acyl-carrier-protein] synthase I: CL52_08370; 3-oxoacyl-[acyl-carrier-protein] synthase II: CL52_07320.
3-Oxostearoyl-[acp] => (3R)-3-Hydroxyoctadecanoyl-[acyl-carrier protein]. 3-Oxostearoyl-[acp] + NADPH + H+ <=> (3R)-3-Hydroxyoctadecanoyl-[acyl-carrier protein] + NADP+ (R07763, EC 1.1.1.100). Catalysed by 3-oxoacyl-[acyl-carrier protein] reductase: CL52_00660, fabG.
(3R)-3-Hydroxyoctadecanoyl-[acyl-carrier protein] => (2E)-Octadecenoyl-[acp]. (3R)-3-Hydroxyoctadecanoyl-[acyl-carrier protein] <=> (2E)-Octadecenoyl-[acp] + H2O (R07764, EC 2.3.1.-, 4.2.1.-). Catalysed by 3-hydroxyacyl-[acyl-carrier-protein] dehydratase: CL52_12950.
(2E)-Octadecenoyl-[acp] => Octadecanoyl-[acyl-carrier protein]. (2E)-Octadecenoyl-[acp] + NADH + H+ <=> Octadecanoyl-[acyl-carrier protein] + NAD+ (R07765, EC 1.3.1.9). Catalysed by enoyl-[acyl-carrier protein] reductase I: CL52_08895.
Links Stearoyl-CoA and Oleoyl-CoA. Stearoyl-CoA + 2 Ferrocytochrome b5 + Oxygen + 2 H+ <=> Oleoyl-CoA + 2 Ferricytochrome b5 + 2 H2O (R02222, EC 1.14.19.1). Catalysed by stearoyl-CoA desaturase (Delta-9 desaturase): CL52_00935.

Modules complete in this genome:
beta-Oxidation, acyl-CoA synthesis (M00086)
Fatty acid biosynthesis, elongation (M00083)
beta-Oxidation (M00087)
